One subsystem of Path2Models BMID000000142684, a genome-scale metabolic model of Desulfosporosinus acidiphilus (strain DSM 22704 / JCM 16185 / SJ4): 1 reaction and 1 gene.
The model assigns no subsystems; reactions are grouped by the KEGG pathway of their KEGG reaction, so a group may be only a fragment of its pathway. Arrows are two-way because the pipeline did not curate directions.

reaction | equation | compartment | EC | gene rule | PMID
delta2-isopentenyl-diphosphate:tRNA isopentenyltransferase | Dimethylallyl diphosphate + polynucleotide <=> diphosphate(3-) + tRNA containing 6-isopentenyladenosine | intracellular | 2.5.1.75, 2.5.1.8 | Desaci_2906 | -

Subsystem: Zeatin biosynthesis